One subsystem of AGORA2 Escherichia coli 541 15, a genome-scale metabolic model of Escherichia coli 541 15, version 2.01: 3 reactions and 8 genes.

1. 3-Sulfoalanine Carboxy-Lyase, EC 4.1.1.15, 4.1.1.29
   L-cysteate(1-) + H+ => CO2 + Taurine  (cytosol)
   Genes: WP_001295380.1 or WP_000978632.1

2. L-arginine:taurine amidinotransferase
   L-arginine + Taurine <=> Ornithine + Taurocyamine  (cytosol)
   Genes: EC54115_RS03295 or EC54115_RS14265 or EC54115_RS16455 or EC54115_RS20825 or EC54115_RS02105

3. Hypotaurine:NAD+ Oxidoreductase
   H2O + Hypotaurine + NAD+ <=> H+ + NADH + Taurine  (cytosol)
   Genes: WP_000160805.1

Genes: WP_001295380.1, WP_000978632.1, EC54115_RS03295, EC54115_RS14265, EC54115_RS16455, EC54115_RS20825, EC54115_RS02105, WP_000160805.1

Subsystem: Taurine and hypotaurine metabolism